One subsystem of EX_acgam_e13.33-EX_phe__L_e15.0Context_Model (extrevaro/e-merlin), a genome-scale metabolic model of Escherichia coli str. K-12 substr. MG1655: 64 reactions and 35 genes.
The model file names no subsystems; reactions are grouped by the subsystem or pathway that their identifiers have in BiGG, VMH, KEGG or MetaCyc, so a group may be only a fragment of its pathway.

1. 2',3'-cyclic-nucleotide phosphodiesterase (UMP) (periplasm), EC 3.1.4.16
   2',3'-Cyclic UMP + H2O -> 3 UMP C9H11N2O9P + H+  (periplasm)
   Genes: cpdB [b4213]

2. 3'-nucleotidase (UMP) (periplasm), EC 3.1.3.6
   3 UMP C9H11N2O9P + H2O -> Phosphate + Uridine  (periplasm)
   Genes: cpdB [b4213]

3. 2',3'-cyclic-nucleotide phosphodiesterase (CMP) (periplasm), EC 3.1.4.16
   2',3'-Cyclic CMP + H2O -> 3 CMP C9H12N3O8P + H+  (periplasm)
   Genes: cpdB [b4213]

4. 3'-nucleotidase (CMP) (periplasm), EC 3.1.3.6
   3 CMP C9H12N3O8P + H2O -> Cytidine + Phosphate  (periplasm)
   Genes: cpdB [b4213]

5. 2',3'-cyclic-nucleotide phosphodiesterase (AMP) (periplasm), EC 3.1.4.16
   2',3'-Cyclic AMP + H2O -> 3 AMP C10H12N5O7P + H+  (periplasm)
   Genes: cpdB [b4213]

6. 3'-nucleotidase (AMP) (periplasm), EC 3.1.3.6
   3 AMP C10H12N5O7P + H2O -> Adenosine + Phosphate  (periplasm)
   Genes: cpdB [b4213]

7. 2',3'-cyclic-nucleotide phosphodiesterase (GMP) (periplasm), EC 3.1.4.16
   2',3'-Cyclic GMP + H2O -> Guanosine 3 phosphate C10H12N5O8P + H+  (periplasm)
   Genes: cpdB [b4213]

8. 3'-nucleotidase (GMP) (periplasm), EC 3.1.3.6
   Guanosine 3 phosphate C10H12N5O8P + H2O -> Guanosine + Phosphate  (periplasm)
   Genes: cpdB [b4213]

9. Adenylate kinase, EC 2.7.4.3
   AMP C10H12N5O7P + ATP C10H12N5O13P3 <-> 2 ADP C10H12N5O10P2  (cytosol)
   Genes: adk [b0474]

10. Adenosine kinase, EC 2.7.1.20, 2.7.1.74
   Adenosine + ATP C10H12N5O13P3 -> ADP C10H12N5O10P2 + AMP C10H12N5O7P + H+  (cytosol)
   Genes: adk [b0474]

11. Cytidine deaminase, EC 3.5.4.5
   Cytidine + H2O + H+ -> Ammonium + Uridine  (cytosol)
   Genes: cdd [b2143]

12. Pyrimidine-nucleoside phosphorylase (uracil), EC 2.4.2.2, 2.4.2.3
   Phosphate + Uridine <-> Alpha-D-Ribose 1-phosphate + Uracil  (cytosol)
   Genes: udp [b3831]

13. Purine-nucleoside phosphorylase (Adenosine), EC 2.4.2.1
   Adenosine + Phosphate <-> Adenine + Alpha-D-Ribose 1-phosphate  (cytosol)
   Genes: deoD [b4384]

14. Adenine deaminase, EC 3.5.4.2
   Adenine + H2O + H+ -> Hypoxanthine + Ammonium  (cytosol)
   Genes: adeD [b3665]

15. Hypoxanthine phosphoribosyltransferase (Hypoxanthine), EC 2.4.2.8
   Hypoxanthine + 5-Phospho-alpha-D-ribose 1-diphosphate -> IMP C10H11N4O8P + Diphosphate  (cytosol)
   Genes: hpt [b0125] or gpt [b0238]

16. Purine-nucleoside phosphorylase (Inosine), EC 2.4.2.1, 2.4.2.15
   Inosine + Phosphate <-> Hypoxanthine + Alpha-D-Ribose 1-phosphate  (cytosol)
   Genes: xapA [b2407] or deoD [b4384]

17. Purine-nucleoside phosphorylase (Deoxyinosine), EC 2.4.2.1, 2.4.2.4
   Deoxyinosine + Phosphate <-> 2-Deoxy-D-ribose 1-phosphate + Hypoxanthine  (cytosol)
   Genes: xapA [b2407] or deoD [b4384]

18. Purine-nucleoside phosphorylase (Deoxyguanosine), EC 2.4.2.1, 2.4.2.4
   Deoxyguanosine + Phosphate <-> 2-Deoxy-D-ribose 1-phosphate + Guanine  (cytosol)
   Genes: xapA [b2407] or deoD [b4384]

19. Guanine phosphoribosyltransferase, EC 2.4.2.22, 2.4.2.7, 2.4.2.8
   Guanine + 5-Phospho-alpha-D-ribose 1-diphosphate -> GMP C10H12N5O8P + Diphosphate  (cytosol)
   Genes: hpt [b0125] or gpt [b0238]

20. Guanylate kinase (GMP:ATP), EC 2.7.4.8
   ATP C10H12N5O13P3 + GMP C10H12N5O8P <-> ADP C10H12N5O10P2 + GDP C10H12N5O11P2  (cytosol)
   Genes: gmk [b3648]

21. Purine-nucleoside phosphorylase (Guanosine), EC 2.4.2.1, 2.4.2.15
   Guanosine + Phosphate <-> Guanine + Alpha-D-Ribose 1-phosphate  (cytosol)
   Genes: xapA [b2407] or deoD [b4384]

22. Purine-nucleoside phosphorylase (Xanthosine), EC 2.4.2.-, 2.4.2.1
   Phosphate + Xanthosine <-> Alpha-D-Ribose 1-phosphate + Xanthine  (cytosol)
   Genes: xapA [b2407]

23. Xanthine phosphoribosyltransferase, EC 2.4.2.22, 2.4.2.8
   5-Phospho-alpha-D-ribose 1-diphosphate + Xanthine -> Diphosphate + Xanthosine 5'-phosphate  (cytosol)
   Genes: gpt [b0238]

24. Adenine phosphoribosyltransferase, EC 2.4.2.7, 2.4.2.8
   Adenine + 5-Phospho-alpha-D-ribose 1-diphosphate -> AMP C10H12N5O7P + Diphosphate  (cytosol)
   Genes: apt [b0469]

25. Uridine kinase (GTP:Uridine), EC 2.7.1.48
   GTP C10H12N5O14P3 + Uridine -> GDP C10H12N5O11P2 + H+ + UMP C9H11N2O9P  (cytosol)
   Genes: udk [b2066]

26. UMP kinase, EC 2.7.4.14, 2.7.4.22, 2.7.4.4
   ATP C10H12N5O13P3 + UMP C9H11N2O9P <-> ADP C10H12N5O10P2 + UDP C9H11N2O12P2  (cytosol)
   Genes: pyrH [b0171] or cmk [b0910]

27. Nucleoside-diphosphate kinase (ATP:UDP), EC 2.7.4.6
   ATP C10H12N5O13P3 + UDP C9H11N2O12P2 <-> ADP C10H12N5O10P2 + UTP C9H11N2O15P3  (cytosol)
   Genes: adk [b0474] or ndk [b2518]

28. Cytidine kinase (GTP), EC 2.7.1.213, 2.7.1.48
   Cytidine + GTP C10H12N5O14P3 -> CMP C9H12N3O8P + GDP C10H12N5O11P2 + H+  (cytosol)
   Genes: udk [b2066]

29. Cytidylate kinase (CMP), EC 2.7.4.14, 2.7.4.25
   ATP C10H12N5O13P3 + CMP C9H12N3O8P <-> ADP C10H12N5O10P2 + CDP C9H12N3O11P2  (cytosol)
   Genes: cmk [b0910]

30. Nucleoside-diphosphate kinase (ATP:CDP), EC 2.7.4.6
   ATP C10H12N5O13P3 + CDP C9H12N3O11P2 <-> ADP C10H12N5O10P2 + CTP C9H12N3O14P3  (cytosol)
   Genes: adk [b0474] or ndk [b2518]

31. Nucleoside-triphosphatase (CTP), EC 3.6.1.15, 3.6.1.5
   CTP C9H12N3O14P3 + H2O -> CDP C9H12N3O11P2 + H+ + Phosphate  (cytosol)
   Genes: rsgA [b4161]

32. Ribonucleoside-diphosphate reductase (CDP) (glutaredoxin)
   CDP C9H12N3O11P2 + Glutaredoxin (reduced) -> DCDP C9H12N3O10P2 + Glutaredoxin (oxidized) + H2O  (cytosol)
   Genes: (grxA [b0849] and nrdE [b2675] and nrdF [b2676]) or (grxB [b1064] and nrdE [b2675] and nrdF [b2676]) or (grxD [b1654] and nrdE [b2675] and nrdF [b2676]) or (nrdE [b2675] and nrdF [b2676] and grxC [b3610])

33. Cytidylate kinase (dCMP), EC 2.7.4.13, 2.7.4.14, 2.7.4.25
   ATP C10H12N5O13P3 + DCMP C9H12N3O7P <-> ADP C10H12N5O10P2 + DCDP C9H12N3O10P2  (cytosol)
   Genes: cmk [b0910]

34. Nucleoside-diphosphate kinase (ATP:dCDP), EC 2.7.4.6
   ATP C10H12N5O13P3 + DCDP C9H12N3O10P2 <-> ADP C10H12N5O10P2 + DCTP C9H12N3O13P3  (cytosol)
   Genes: adk [b0474] or ndk [b2518]

35. DCTP deaminase, EC 3.5.4.13
   DCTP C9H12N3O13P3 + H2O + H+ -> DUTP C9H11N2O14P3 + Ammonium  (cytosol)
   Genes: dcd [b2065]

36. DUTP diphosphatase, EC 3.6.1.-, 3.6.1.23, 3.6.1.9
   DUTP C9H11N2O14P3 + H2O -> DUMP C9H11N2O8P + H+ + Diphosphate  (cytosol)
   Genes: nudI [b2251] or dut [b3640]

37. Thymidylate synthase, EC 2.1.1.45
   DUMP C9H11N2O8P + 5,10-Methylenetetrahydrofolate -> 7,8-Dihydrofolate + DTMP C10H13N2O8P  (cytosol)
   Genes: thyA [b2827]

38. DTMP kinase, EC 2.7.4.12, 2.7.4.13, 2.7.4.9
   ATP C10H12N5O13P3 + DTMP C10H13N2O8P <-> ADP C10H12N5O10P2 + DTDP C10H13N2O11P2  (cytosol)
   Genes: tmk [b1098]

39. Nucleoside-diphosphate kinase (ATP:dTDP), EC 2.7.4.6
   ATP C10H12N5O13P3 + DTDP C10H13N2O11P2 <-> ADP C10H12N5O10P2 + DTTP C10H13N2O14P3  (cytosol)
   Genes: adk [b0474] or ndk [b2518]

40. Insosine kinase, EC 2.7.1.73
   ATP C10H12N5O13P3 + Inosine -> ADP C10H12N5O10P2 + H+ + IMP C10H11N4O8P  (cytosol)
   Genes: gsk [b0477]

41. Nicotinate-nucleotide adenylyltransferase, EC 2.7.7.1, 2.7.7.18
   ATP C10H12N5O13P3 + H+ + Nicotinate D-ribonucleotide <-> Deamino-NAD+ + Diphosphate  (cytosol)
   Genes: nadD [b0639]

42. Nucleoside-diphosphate kinase (ATP:GDP), EC 2.7.4.6
   ATP C10H12N5O13P3 + GDP C10H12N5O11P2 <-> ADP C10H12N5O10P2 + GTP C10H12N5O14P3  (cytosol)
   Genes: adk [b0474] or ndk [b2518]

43. 5'-nucleotidase (XMP), EC 3.1.3.5
   H2O + Xanthosine 5'-phosphate -> Phosphate + Xanthosine  (periplasm)
   Genes: ushA [b0480] or aphA [b4055]

44. 5'-nucleotidase (IMP), EC 3.1.3.5, 3.1.3.99
   H2O + IMP C10H11N4O8P -> Inosine + Phosphate  (periplasm)
   Genes: ushA [b0480] or aphA [b4055]

45. 5'-nucleotidase (dIMP) (periplasm)
   DIMP C10H12N4O7P + H2O -> Deoxyinosine + Phosphate  (periplasm)
   Genes: ushA [b0480] or aphA [b4055]

46. 5'-nucleotidase (dUMP), EC 3.1.3.5, 3.1.3.89
   DUMP C9H11N2O8P + H2O -> Deoxyuridine + Phosphate  (periplasm)
   Genes: ushA [b0480] or aphA [b4055]

47. 5'-nucleotidase (UMP), EC 3.1.3.5
   H2O + UMP C9H11N2O9P -> Phosphate + Uridine  (periplasm)
   Genes: ushA [b0480] or aphA [b4055]

48. 5'-nucleotidase (dCMP), EC 3.1.3.5, 3.1.3.89
   DCMP C9H12N3O7P + H2O -> Deoxycytidine + Phosphate  (cytosol)
   Genes: yfbR [b2291] or umpG [b2744]

49. Deoxycytidine deaminase, EC 3.5.4.5
   Deoxycytidine + H2O + H+ -> Deoxyuridine + Ammonium  (cytosol)
   Genes: cdd [b2143]

50. Deoxyuridine kinase (ATP:Deoxyuridine), EC 2.7.1.145, 2.7.1.21
   ATP C10H12N5O13P3 + Deoxyuridine -> ADP C10H12N5O10P2 + DUMP C9H11N2O8P + H+  (cytosol)
   Genes: tdk [b1238]

51. 5'-nucleotidase (dCMP), EC 3.1.3.5, 3.1.3.89
   DCMP C9H12N3O7P + H2O -> Deoxycytidine + Phosphate  (periplasm)
   Genes: ushA [b0480] or aphA [b4055]

52. 5'-nucleotidase (CMP), EC 3.1.3.5, 3.1.3.91
   CMP C9H12N3O8P + H2O -> Cytidine + Phosphate  (periplasm)
   Genes: ushA [b0480] or aphA [b4055]

53. 5'-nucleotidase (GMP), EC 3.1.3.5
   GMP C10H12N5O8P + H2O -> Guanosine + Phosphate  (periplasm)
   Genes: ushA [b0480] or aphA [b4055]

54. Nucleoside-triphosphatase (ITP), EC 3.6.1, 3.6.1.5
   H2O + ITP C10H11N4O14P3 -> H+ + IDP C10H11N4O11P2 + Phosphate  (cytosol)
   Genes: rsgA [b4161] or yjjX [b4394]

55. 5'-nucleotidase (dTMP), EC 3.1.3.35, 3.1.3.5, 3.1.3.89
   DTMP C10H13N2O8P + H2O -> Phosphate + Thymidine C10H14N2O5  (periplasm)
   Genes: ushA [b0480] or aphA [b4055]

56. 5'-nucleotidase (dAMP), EC 3.1.3.5, 3.1.3.89
   DAMP C10H12N5O6P + H2O -> Deoxyadenosine + Phosphate  (periplasm)
   Genes: ushA [b0480] or aphA [b4055]

57. Nucleoside-triphosphatase (GTP), EC 3.6.1.15, 3.6.1.5, 3.6.5.1
   GTP C10H12N5O14P3 + H2O -> GDP C10H12N5O11P2 + H+ + Phosphate  (cytosol)
   Genes: rsgA [b4161]

58. 5'-nucleotidase (AMP), EC 3.1.3.5
   AMP C10H12N5O7P + H2O -> Adenosine + Phosphate  (periplasm)
   Genes: ushA [b0480] or aphA [b4055]

59. 5'-nucleotidase (dGMP), EC 3.1.3.5, 3.1.3.89
   DGMP C10H12N5O7P + H2O -> Deoxyguanosine + Phosphate  (periplasm)
   Genes: ushA [b0480] or aphA [b4055]

60. Thymidine kinase (ATP:thymidine), EC 2.7.1.145, 2.7.1.21
   ATP C10H12N5O13P3 + Thymidine C10H14N2O5 -> ADP C10H12N5O10P2 + DTMP C10H13N2O8P + H+  (cytosol)
   Genes: tdk [b1238]

61. Ribonucleoside-diphosphate reductase (ADP) (glutaredoxin)
   ADP C10H12N5O10P2 + Glutaredoxin (reduced) -> DADP C10H12N5O9P2 + Glutaredoxin (oxidized) + H2O  (cytosol)
   Genes: (grxA [b0849] and nrdE [b2675] and nrdF [b2676]) or (grxB [b1064] and nrdE [b2675] and nrdF [b2676]) or (grxD [b1654] and nrdE [b2675] and nrdF [b2676]) or (nrdE [b2675] and nrdF [b2676] and grxC [b3610])

62. Nucleoside-diphosphate kinase (ATP:dADP), EC 2.7.4.6
   ATP C10H12N5O13P3 + DADP C10H12N5O9P2 <-> ADP C10H12N5O10P2 + DATP C10H12N5O12P3  (cytosol)
   Genes: adk [b0474] or ndk [b2518]

63. Ribonucleoside-diphosphate reductase (GDP) (glutaredoxin)
   GDP C10H12N5O11P2 + Glutaredoxin (reduced) -> DGDP C10H12N5O10P2 + Glutaredoxin (oxidized) + H2O  (cytosol)
   Genes: (grxA [b0849] and nrdE [b2675] and nrdF [b2676]) or (grxB [b1064] and nrdE [b2675] and nrdF [b2676]) or (grxD [b1654] and nrdE [b2675] and nrdF [b2676]) or (nrdE [b2675] and nrdF [b2676] and grxC [b3610])

64. Nucleoside-diphosphate kinase (ATP:dGDP), EC 2.7.4.6
   ATP C10H12N5O13P3 + DGDP C10H12N5O10P2 <-> ADP C10H12N5O10P2 + DGTP C10H12N5O13P3  (cytosol)
   Genes: adk [b0474] or ndk [b2518]

Subsystem: Nucleotide Salvage Pathway